One subsystem of Path2Models BMID000000141726, a genome-scale metabolic model of Bacteroides thetaiotaomicron (strain ATCC 29148 / DSM 2079 / NCTC 10582 / E50 / VPI-5482): 26 reactions and 41 genes.
The model assigns no subsystems; reactions are grouped by the KEGG pathway of their KEGG reaction, so a group may be only a fragment of its pathway. Arrows are two-way because the pipeline did not curate directions.

1. oxalosuccinate carboxy-lyase (2-oxoglutarate-forming), EC 1.1.1.41, 1.1.1.42, 4.1.1.-
   H(+) + oxalatosuccinate(3-) ⇌ CO(2) + 2-oxoglutarate  (intracellular)
   Genes: BT_2071 or MetaCyc_GJXV_2111_MONOMER
   KEGG R00268

2. 2-oxoglutarate:ferredoxin oxidoreductase (decarboxylating), EC 1.2.7.3
   2 H(+) + CO(2) + 2 reduced ferredoxin + succinyl-CoA(5-) ⇌ CoA + 2 oxidized ferredoxin + 2-oxoglutarate  (intracellular)
   Genes: BT_0329 or BT_0330 or BT_0331 or BT_0333 or BT_2836 or BT_2837 or BT_0309 or BT_0311 or BT_3186
   KEGG R01197

3. Isocitrate:NAD+ oxidoreductase (decarboxylating), EC 1.1.1.286, 1.1.1.41
   NAD(+) + isocitrate(3-) ⇌ NADH(2-) + CO(2) + 2-oxoglutarate  (intracellular)
   Genes: BT_2071
   KEGG R00709

4. R00621, EC 1.2.4.2
   2 H(+) + 2-oxoglutarate + Thiamine diphosphate ⇌ CO(2) + 3-Carboxy-1-hydroxypropyl-ThPP  (intracellular)
   Genes: BT_0309 or BT_0311 or BT_0329 or BT_0330 or BT_0331 or BT_0333 or BT_2836 or BT_2837 or BT_3186
   KEGG R00621

5. R03316, EC 1.2.4.2
   [Dihydrolipoyllysine-residue succinyltransferase] S-succinyldihydrolipoyllysine + Thiamine diphosphate ⇌ 3-Carboxy-1-hydroxypropyl-ThPP + Enzyme N6-(lipoyl)lysine  (intracellular)
   Genes: BT_0309 or BT_0311 or BT_0329 or BT_0330 or BT_0331 or BT_0333 or BT_2836 or BT_2837 or BT_3186
   KEGG R03316

6. enzyme N6-(dihydrolipoyl)lysine:NAD+ oxidoreductase, EC 1.8.1.4
   H(+) + NADH(2-) + Enzyme N6-(lipoyl)lysine ⇌ dihydrolipoylprotein + NAD(+)  (intracellular)
   Genes: BT_0309 or BT_3186 or BT_0311 or BT_0329 or BT_0330 or BT_0331 or BT_0333 or BT_2836 or BT_2837 or BT_0312
   KEGG R07618

7. succinyl-CoA:enzyme N6-(dihydrolipoyl)lysine S-succinyltransferase, EC 2.3.1.61
   dihydrolipoylprotein + succinyl-CoA(5-) ⇌ CoA + [Dihydrolipoyllysine-residue succinyltransferase] S-succinyldihydrolipoyllysine  (intracellular)
   Genes: BT_0311 or BT_0309 or BT_0329 or BT_0330 or BT_0331 or BT_0333 or BT_2836 or BT_2837 or BT_3186
   KEGG R02570

8. acetyl-CoA:enzyme N6-(dihydrolipoyl)lysine S-acetyltransferase, EC 2.3.1.12
   dihydrolipoylprotein + acetyl-CoA(4-) ⇌ CoA + [Dihydrolipoyllysine-residue acetyltransferase] S-acetyldihydrolipoyllysine  (intracellular)
   Genes: BT_0309 or BT_3186
   KEGG R02569

9. R03270, EC 1.2.4.1
   H(+) + [Dihydrolipoyllysine-residue acetyltransferase] S-acetyldihydrolipoyllysine + Thiamine diphosphate ⇌ 2-Hydroxyethyl-ThPP + Enzyme N6-(lipoyl)lysine  (intracellular)
   Genes: BT_0309 or BT_3186
   KEGG R03270

10. pyruvate:thiamin diphosphate acetaldehydetransferase (decarboxylating), EC 1.2.4.1, 2.2.1.6, 4.1.1.1
   H(+) + H(+) + pyruvate + Thiamine diphosphate ⇌ CO(2) + 2-Hydroxyethyl-ThPP  (intracellular)
   Genes: BT_2076 or BT_2077 or BT_0309 or BT_3186 or MetaCyc_GJXV_1853_MONOMER or MetaCyc_GJXV_1855_MONOMER
   KEGG R00014

11. ATP:oxaloacetate carboxy-lyase (transphosphorylating;phosphoenolpyruvate-forming), EC 4.1.1.49
   CO(2) + ADP + phosphoenolpyruvate ⇌ ATP + oxaloacetate  (intracellular)
   Genes: BT_2790 or MetaCyc_GJXV_2850_MONOMER
   KEGG R00341

12. acetyl-CoA:oxaloacetate C-acetyltransferase (thioester-hydrolysing), EC 2.3.3.1, 2.3.3.3, 4.1.3.7
   H2O + acetyl-CoA(4-) + oxaloacetate ⇌ H(+) + CoA + citrate  (intracellular)
   Genes: BT_2070 or MetaCyc_GJXV_2110_MONOMER
   KEGG R00351

13. citrate hydro-lyase (cis-aconitate-forming), EC 4.2.1.3, 4.2.1.4
   H2O + cis-aconitate(3-) ⇌ citrate  (intracellular)
   Genes: BT_2072 or MetaCyc_GJXV_2112_MONOMER
   KEGG R01325

14. acetyl-CoA:oxaloacetate C-acetyltransferase [(pro-S)-carboxymethyl-forming, ADP-phosphorylating], EC 2.3.3.8, 4.1.3.6
   CoA + citrate + ATP ⇌ acetyl-CoA(4-) + oxaloacetate + ADP + phosphate  (intracellular)
   Genes: BT_2070
   KEGG R00352

15. pyruvate:ferredoxin 2-oxidoreductase (CoA-acetylating), EC 1.2.7.-, 1.2.7.1
   H(+) + CO(2) + reduced ferredoxin + acetyl-CoA(4-) ⇌ CoA + oxidized ferredoxin + pyruvate  (intracellular)
   Genes: BT_0309 or BT_2955 or BT_3186 or BT_4738 or BT_1747 or MetaCyc_GJXV_1780_MONOMER
   KEGG R01196

16. Pyruvate:carbon-dioxide ligase (ADP-forming), EC 6.4.1.1
   pyruvate + ATP + bicarbonate ⇌ H(+) + oxaloacetate + ADP + phosphate  (intracellular)
   Genes: BT_1697 or BT_1689 or BT_1696 or MetaCyc_GJXV_1216_MONOMER or MetaCyc_GJXV_1730_MONOMER or MetaCyc_GJXV_1954_MONOMER
   KEGG R00344

17. (S)-malate:NAD+ oxidoreductase, EC 1.1.1.299, 1.1.1.37, 1.1.1.38
   H(+) + NADH(2-) + oxaloacetate ⇌ NAD(+) + (S)-malate  (intracellular)
   Genes: BT_2510 or BT_3911
   KEGG R00342

18. (S)-malate hydro-lyase (fumarate-forming), EC 4.2.1.2
   H2O + fumarate(2-) ⇌ (S)-malate  (intracellular)
   Genes: BT_2256 or MetaCyc_GJXV_2814_MONOMER
   KEGG R01082

19. GTP:oxaloacetate carboxy-lyase (adding GTP;phosphoenolpyruvate-forming), EC 4.1.1.32
   H(+) + oxaloacetate + GTP ⇌ CO(2) + GDP(2-) + phosphoenolpyruvate  (intracellular)
   Genes: BT_2790
   KEGG R00431

20. ITP:oxaloacetate carboxy-lyase (adding ITP; phosphoenolpyruvate-forming), EC 4.1.1.32, 4.1.1.49
   H(+) + CO(2) + phosphoenolpyruvate + IDP ⇌ ITP(3-) + oxaloacetate  (intracellular)
   Genes: BT_2790
   KEGG R00726

21. Succinate:CoA ligase (IDP-forming), EC 6.2.1.4
   H(+) + phosphate + IDP + succinyl-CoA(5-) ⇌ CoA + succinate(2-) + ITP(3-)  (intracellular)
   Genes: BT_0787 or BT_0788
   KEGG R00727

22. Succinate:CoA ligase (ADP-forming), EC 6.2.1.4, 6.2.1.5
   ADP + phosphate + succinyl-CoA(5-) ⇌ CoA + succinate(2-) + ATP  (intracellular)
   Genes: BT_0787 or BT_0788
   KEGG R00405

23. Succinate:CoA ligase (GDP-forming), EC 6.2.1.4
   H(+) + CoA + succinate(2-) + GTP ⇌ GDP(2-) + phosphate + succinyl-CoA(5-)  (intracellular)
   Genes: BT_0787 or BT_0788
   KEGG R00432

24. Succinate:ubiquinone oxidoreductase, EC 1.3.5.1
   succinate(2-) + Ubiquinone ⇌ Ubiquinol + fumarate(2-)  (intracellular)
   Genes: BT_3053 or BT_3054 or BT_3055
   KEGG R02164

25. Isocitrate:NADP+ oxidoreductase, EC 1.1.1.42
   H(+) + oxalatosuccinate(3-) + NADPH ⇌ NADP(+) + isocitrate(3-)  (intracellular)
   Genes: BT_2071
   KEGG R01899

26. isocitrate hydro-lyase (cis-aconitate-forming), EC 4.2.1.3
   H2O + cis-aconitate(3-) ⇌ isocitrate(3-)  (intracellular)
   Genes: BT_2072
   KEGG R01900

Genes: BT_0309, BT_3186, BT_0311, BT_0329, BT_0330, BT_0331, BT_0333, BT_2836, BT_2837, BT_0312, BT_2790, MetaCyc_GJXV_2850_MONOMER, BT_0787, BT_0788, BT_2071, MetaCyc_GJXV_2111_MONOMER, BT_2256, MetaCyc_GJXV_2814_MONOMER, BT_2072, MetaCyc_GJXV_2112_MONOMER, BT_2070, MetaCyc_GJXV_2110_MONOMER, BT_2510, BT_3911, BT_1697, BT_1689, BT_1696, MetaCyc_GJXV_1216_MONOMER, MetaCyc_GJXV_1730_MONOMER, MetaCyc_GJXV_1954_MONOMER, BT_2076, BT_2077, MetaCyc_GJXV_1853_MONOMER, MetaCyc_GJXV_1855_MONOMER, BT_2955, BT_4738, BT_1747, MetaCyc_GJXV_1780_MONOMER, BT_3053, BT_3054, BT_3055

Subsystem: Citrate cycle (TCA cycle)